One subsystem of 2702.328 (emmamglass/bacterialvaginosis_interactions), a genome-scale metabolic model of Gardnerella vaginalis: 12 reactions and 13 genes.
The model file names no subsystems; reactions are grouped by the subsystem or pathway that their identifiers have in BiGG, VMH, KEGG or MetaCyc, so a group may be only a fragment of its pathway.
The model names genes by KEGG entries, such as poc:NCTC13071_01717. These are probably homologs, not this organism's own genes.

- H2O + NAD -> AMP + 2 H+ + Nicotinamide ribonucleotide in the cytosol. NAD diphosphatase (EC 3.6.1.22, 3.6.1.9), encoded by poc:NCTC13071_01717.
- Nicotinamide ribonucleotide + H2O <-> NH3 + Nicotinate ribonucleotide in the cytosol. Nicotinamide-D-ribonucleotide amidohydrolase (EC 3.5.1.42), encoded by gvg:HMPREF0421_20869.
- Nicotinate ribonucleotide + PPi <-> Niacin + PRPP in the cytosol. Nicotinate Phosphoribosyltransferase (EC 2.4.2.11), encoded by aaxa:NCTC10138_01451 or gvh:HMPREF9231_0401.
- H2O + Nicotinamide <-> NH3 + Niacin in the cytosol. Nicotinamidase (EC 3.5.1.19, 3.5.1.4), encoded by tep:TepRe1_1603.
- Deamido-NAD + H2O <-> AMP + 2 H+ + Nicotinate ribonucleotide in the cytosol. Deamino-NAD+ nucleotidohydrolase (EC 3.6.1.22, 3.6.1.9), encoded by poc:NCTC13071_01717.
- H2O + Nicotinate ribonucleotide -> Nicotinate D-ribonucleoside + Phosphate in the cytosol. Nicotinate D-ribonucleotide phosphohydrolase (EC 3.1.3.5), encoded by bih:BIP78_1623.
- ATP + Nicotinate ribonucleotide -> PPi + Deamido-NAD in the cytosol. Atp:Nicotinamide-Nucleotide Adenylyltransferase, Nucleus (EC 2.7.7.1, 2.7.7.18), encoded by gvh:HMPREF9231_0707 or mul:MUL_3692.
- H2O + ATP + L-Glutamine + Deamido-NAD -> NAD + PPi + AMP + L-Glutamate + 2 H+ in the cytosol. Nad(+) Synthase (Glutamine-Hydrolysing) (EC 6.3.5.1), encoded by gvg:HMPREF0421_20632.
- H2O + Nicotinamide ribonucleotide <-> Phosphate + N-Ribosylnicotinamide in the cytosol. Nicotinamide ribonucleotide phosphohydrolase (EC 3.1.3.5), encoded by bih:BIP78_1623.
- N-Ribosylnicotinamide + H2O -> Nicotinamide + beta-D-Ribofuranose + H+ in the cytosol. N-ribosylnicotinamide ribohydrolase (EC 3.2.2.-, 3.2.2.1), encoded by gvh:HMPREF9231_1032 or gvg:HMPREF0421_21146 or tta:Theth_1215.
- ATP + Nicotinamide ribonucleotide <-> NAD + PPi in the cytosol. Atp:Nicotinamide-Nucleotide Adenylyltransferase, Nucleus (EC 2.7.7.1, 2.7.7.18), encoded by gvh:HMPREF9231_0707 or mul:MUL_3692.
- ATP + NAD <-> NADP + ADP + H+ in the cytosol. Rxnbwi-19.X (EC 2.7.1.23), encoded by gvg:HMPREF0421_20594.

Genes: gvh:HMPREF9231_1032, gvg:HMPREF0421_21146, tta:Theth_1215, aaxa:NCTC10138_01451, gvh:HMPREF9231_0401, gvg:HMPREF0421_20869, poc:NCTC13071_01717, tep:TepRe1_1603, bih:BIP78_1623, gvg:HMPREF0421_20632, gvg:HMPREF0421_20594, gvh:HMPREF9231_0707, mul:MUL_3692

Subsystem: Nicotinate and nicotinamide metabolism